One subsystem of AGORA2 Staphylococcus aureus subsp aureus VRS8, a genome-scale metabolic model of Staphylococcus aureus subsp aureus VRS8, version 2.01: 11 reactions and 5 genes.

reaction | equation | compartment | EC | gene rule | PMID
DCMP Deaminase | dCMP + Water + proton ⇌ dUMP + Ammonium | cytosol | 3.5.4.12 | MQO_RS12785 | -
5-Nucleotidase (dUMP) | dUMP + Water → Deoxyuridine + hydrogenphosphate | cytosol | 3.1.3.5, 3.1.3.89 | MQO_RS18130 | -
DUTP Diphosphatase | dUTP + Water → dUMP + proton + Diphosphate | cytosol | 3.6.1.-, 3.6.1.23, 3.6.1.9 | MQO_RS18675 | -
5-Nucleotidase (UMP) | Water + UMP → hydrogenphosphate + Uridine | cytosol | 3.1.3.5 | MQO_RS18130 | -
Pyrimidine-Nucleoside Phosphorylase (Uracil) | hydrogenphosphate + Uridine ⇌ alpha-D-Ribose 1-phosphate + uracil | cytosol | 2.4.2.2, 2.4.2.3 | MQO_RS15180 | -
pyrimidine nucleoside phosphorylase cytosine | cytosine + alpha-D-Ribose 1-phosphate ⇌ Cytidine + hydrogenphosphate | cytosol | 2.4.2.2 | MQO_RS15180 | -
Cytidine Deaminase | Cytidine + Water + proton → Ammonium + Uridine | cytosol | 3.5.4.5 | MQO_RS12680 | -
5-Nucleotidase (dCMP) | dCMP + Water → Deoxycytidine + hydrogenphosphate | cytosol | 3.1.3.5, 3.1.3.89 | MQO_RS18130 | -
Deoxycytidine Deaminase | Deoxycytidine + Water + proton → Deoxyuridine + Ammonium | cytosol | 3.5.4.5 | MQO_RS12680 | -
5-Nucleotidase (CMP) | CMP + Water → Cytidine + hydrogenphosphate | cytosol | 3.1.3.5, 3.1.3.91 | MQO_RS18130 | -
5-Nucleotidase (dTMP) | dTMP + Water → hydrogenphosphate + Thymidine | cytosol | 3.1.3.35, 3.1.3.5, 3.1.3.89 | MQO_RS18130 | -

Genes: MQO_RS12680, MQO_RS12785, MQO_RS18675, MQO_RS18130, MQO_RS15180

Subsystem: Pyrimidine catabolism